Organism: Escherichia coli
Category: Metabolic

Summary
Phospholipids are membrane components in E. coli. The major phospholipids of E. coli are phosphatidylethanolamine, phosphatidylglycerol, and cardiolipin. All phospholipids contain sn-glycerol-3-phosphate esterified with fatty acids at the sn-1 and sn-2 positions. The reaction starts from a glycerone phosphate (dihydroxyacetone phosphate) produced in glycolysis. The glycerone phosphate is transformed into an sn-glycerol 3-phosphate (glycerol 3 phosphate) by NADPH-driven glycerol-3-phosphate dehydrogenase. sn-Glycerol 3-phosphate is transformed to a 1-acyl-sn-glycerol 3-phosphate (lysophosphatidic acid). This can be achieved by an sn-glycerol-3-phosphate acyltransferase that interacts either with a long-chain acyl-CoA or with an acyl-[acp]. The 1-acyl-sn-glycerol 3-phosphate is transformed into a 1,2-diacyl-sn-glycerol 3-phosphate (phosphatidic acid) through a 1-acylglycerol-3-phosphate O-acyltransferase. This compound is then converted into a CPD-diacylglycerol through a CTP phosphatidate cytididyltransferase. CPD-diacylglycerol can be transformed either into an L-1-phosphatidylserine or an L-1-phosphatidylglycerol-phosphate through a phosphatidylserine synthase or a phosphatidylglycerophosphate synthase, respectively. The L-1-phosphatidylserine transforms into L-1-phosphatidylethanolamine through a phosphatidylserine decarboxylase. On the other hand, L-1-phosphatidylglycerol-phosphate gets transformed into an L-1-phosphatidyl-glycerol through a phosphatidylglycerophosphatase. These 2 products combine to produce a cardiolipin and an ethanolamine. The L-1 phosphatidyl-glycerol can also interact with cardiolipin synthase resulting in a glycerol and a cardiolipin.

References
PMID 26443744

Pathway: Cardiolipin Biosynthesis CL(18:1(9Z)/18:2(9Z,11Z)/18:2(9Z,12Z)/16:0) (PW765139)